De Novo Triacylglycerol Biosynthesis TG(21:0/i-12:0/i-16:0) (SMP0109686, PW110729)

Organism: Bos taurus
Category: Metabolite Pathway / Metabolic
Propagated by homology from SMP0035684

Steps:
1. NADH + Dihydroxyacetone phosphate + Hydrogen Ion => NAD + Glycerol 3-phosphate; enzyme: Glycerol-3-phosphate dehydrogenase [NAD(+)], cytoplasmic (GPD1)
2. Heneicosanoyl-CoA + Glycerol 3-phosphate => Coenzyme A + LPA(21:0/0:0); enzyme: Dihydroxyacetone phosphate acyltransferase (GNPAT)
3. Transport: LPA(21:0/0:0) [Mitochondrial Outer Membrane] => LPA(21:0/0:0) [Endoplasmic Reticulum Membrane]
4. LPA(21:0/0:0) + Isododecanoyl-CoA => Coenzyme A + PA(21:0/i-12:0); enzyme: 1-acyl-sn-glycerol-3-phosphate acyltransferase alpha (AGPAT1)
5. PA(21:0/i-12:0) + Water => Phosphate + DG(21:0/i-12:0/0:0); enzyme: Lipin 1 (LPIN1)
6. Isohexadecanoyl-CoA + DG(21:0/i-12:0/0:0) => Coenzyme A + TG(21:0/i-12:0/i-16:0); enzyme: Diacylglycerol O-acyltransferase 1 (DGAT1)

Linked pathways:
Glycolysis via Dihydroxyacetone phosphate

Proteins:
Glycerol-3-phosphate dehydrogenase [NAD(+)], cytoplasmic (GPD1, Q5EA88); Dihydroxyacetone phosphate acyltransferase (GNPAT, A4IF87); Lipin 1 (LPIN1, E1BPE8); Diacylglycerol O-acyltransferase 1 (DGAT1, Q8MK44); 1-acyl-sn-glycerol-3-phosphate acyltransferase alpha (AGPAT1, Q95JH2)

Metabolites:
Coenzyme A; DG(21:0/i-12:0/0:0); Dihydroxyacetone phosphate; Glycerol 3-phosphate; Heneicosanoyl-CoA; Hydrogen Ion; Isododecanoyl-CoA; Isohexadecanoyl-CoA; LPA(21:0/0:0); NAD; NADH; PA(21:0/i-12:0); Phosphate; TG(21:0/i-12:0/i-16:0); Water

Summary:
A triglyceride (TG, triacylglycerol, TAG, or triacylglyceride) is an ester derived from glycerol and three fatty acids. Triglycerides are the main constituents of body fat in humans and other animals, as well as vegetable fat. They are also present in the blood to enable the bidirectional transference of adipose fat and blood glucose from the liver, and are a major component of human skin oils (Wikipedia). De novo biosynthesis of triglycerides is also known as the phosphatidic acid pathway, and it is mainly associated with the liver and adipose tissue. All membrane-localized enzymes are coloured dark green in the image. First, dihydroxyacetone phosphate (or glycerone phosphate) from glycolysis is used by the cytosolic enzyme glycerol-3-phosphate dehydrogenase [NAD(+)] to synthesize sn-glycerol 3-phosphate. Second, the mitochondrial outer membrane enzyme glycerol-3-phosphate acyltransferase esterifies an acyl-group to the sn-1 position of sn-glycerol 3-phosphate to form 1-acyl-sn-glycerol 3-phosphate (lysophosphatidic acid or LPA). The next three steps are localized to the endoplasmic reticulum membrane. The enzyme 1-acyl-sn-glycerol-3-phosphate acyltransferase converts LPA into phosphatidic acid (1,2-diacyl-sn-glycerol 3-phosphate) by esterifying an acyl-group to the sn-2 position of the glycerol backbone. Next, magnesium-dependent phosphatidate phosphatase catalyzes the conversion of phosphatidic acid into diacylglycerol. Last, the enzyme diacylglycerol O-acyltransferase synthesizes triacylglycerol from diacylglycerol and a fatty acyl-CoA.

References:
PMID 8944226, PMID 16305752, PMID 11860120, PMID 19393038, PMID 11827942, PMID 12077321